Drug metabolism - cytochrome P450 in Lactobacillus gasseri
Subsystem of Lactobacillus gasseri 224-1 (Tjmoutinho/Lactobacillus), a genome-scale metabolic model of Lactobacillus gasseri. It holds 3 reactions and 1 gene.
The model file names no subsystems; reactions are grouped by the subsystem or pathway that their identifiers have in BiGG, VMH, KEGG or MetaCyc, so a group may be only a fragment of its pathway.

reaction | equation | compartment | EC | gene rule | PMID
rxn11838_c: 4-hydroxy-5-phenyltetrahydro-1,3-oxazin-2-one:NAD+ oxidoreductase | NAD + 4-Hydroxy-5-phenyltetrahydro-1,3-oxazin-2-one <=> NADH + H+ + 5-Phenyl-1,3-oxazinane-2,4-dione | cytosol | 1.1.1.1 | 679196_._3_._peg_._458 | -
rxn11809_c: alcophosphamide:NAD+ oxidoreductase | NADH + H+ + Aldophosphamide <=> NAD + Alcophosphamide | cytosol | 1.1.1.1 | 679196_._3_._peg_._458 | -
rxn11834_c: 2-phenyl-1,3-propanediol monocarbamate:NAD+ oxidoreductase | NAD + 2-Phenyl-1,3-propanediol monocarbamate <=> NADH + H+ + 3-Carbamoyl-2-phenylpropionaldehyde | cytosol | 1.1.1.1 | 679196_._3_._peg_._458 | -